ubiquinol-8 biosynthesis (eukaryotic) in Bacillus subtilis subsp. subtilis str. 168
Subsystem of Bacillus subtilis subsp. subtilis str. 168_GCF_000009045.1.seed (wupeng1998/PEAR), a genome-scale metabolic model of Bacillus subtilis subsp. subtilis str. 168. It holds 3 reactions.
The model file names no subsystems; reactions are grouped by the subsystem or pathway that their identifiers have in BiGG, VMH, KEGG or MetaCyc, so a group may be only a fragment of its pathway.

1. RXN-9277, EC 1.14.13.-
   NADPH + O2 + H+ + 3-Octaprenyl-4-hydroxybenzoate -> 3,4-dihydroxy-5-all-trans-octaprenylbenzoate + H2O + NADP  (cytosol)

2. 3-octaprenyl-4,5-dihydroxybenzoate methyltransferase, EC 2.1.1.114
   S-Adenosyl-L-methionine + 3,4-dihydroxy-5-all-trans-octaprenylbenzoate -> S-Adenosyl-homocysteine + H+ + 3-(3,7,11,15,19,23-octamethyltetracosa-2,6,10,14,18,22-hexaenyl) -4-hydroxy-5-methoxy-benzoic acid  (cytosol)

3. RXN-9283, EC 4.1.1.-
   3-(3,7,11,15,19,23-octamethyltetracosa-2,6,10,14,18,22-hexaenyl) -4-hydroxy-5-methoxy-benzoic acid + H+ -> CO2 + 2-Octaprenyl-6-methoxyphenol  (cytosol)